allOutput (diCenzo-GC/S_meliloti_pSymA_swapping): L-idonate degradation
Organism: an organism or community that the file does not name
3 reactions and 3 genes.
The model file names no subsystems; reactions are grouped by the subsystem or pathway that their identifiers have in BiGG, VMH, KEGG or MetaCyc, so a group may be only a fragment of its pathway.

- L-Idonate + NADP <-> H+ + 5-Dehydrogluconate + NADPH in the cytosol. L-Idonate:NADP oxidoreductase (EC 1.1.1.128, 1.1.1.264), encoded by Annotated_BL225C.CDS.11946 or Annotated_BL225C.CDS.12946.
- NAD + L-Idonate <-> H+ + NADH + 5-Dehydrogluconate in the cytosol. L-Idonate:NAD oxidoreductase (EC 1.1.1.264, 1.1.1.366), encoded by Annotated_BL225C.CDS.11946 or Annotated_BL225C.CDS.12946.
- NADP + GLCN <-> H+ + 5-Dehydrogluconate + NADPH in the cytosol. D-Gluconate:NADP+ 5-oxidoreductase (EC 1.1.1.69), encoded by Annotated_BL225C.CDS.11945.